Rhodopseudomonas_palustris_CGA009 (jacksoncomes/CGA009_PHA_Modeling): Tyrosine metabolism
Organism: Rhodopseudomonas palustris CGA009
6 reactions and 8 genes.

1. L-Tyrosine2-oxoglutarate aminotransferase, EC 2.6.1.1, 2.6.1.9
   2-Oxoglutarate + L-Tyrosine ⇌ 3-(4-Hydroxyphenyl)pyruvate + L-Glutamate  (cytosol)
   Genes: (RPA4331) or (RPA4439)

2. 3,4-Dihydroxyphenylacetateoxygen 2,3-oxidoreductase (decyclizing), EC 1.13.11.15
   3,4-Dihydroxyphenylacetate + Oxygen → H + 5-Carboxymethyl-2-hydroxymuconic semialdehyde  (cytosol)
   Genes: RPA1663

3. 5-carboxymethyl-2-hydroxymuconic-semialdehydeNAD+ oxidoreductase, EC 1.1.1.312
   H2O + 5-Carboxymethyl-2-hydroxymuconic semialdehyde + NAD ⇌ 5-Carboxymethyl-2-hydroxymuconate + 2 H + NADH  (cytosol)
   Genes: RPA4703

4. 5-Carboxymethyl-2-hydroxymuconate, EC 5.3.3.10
   5-Carboxymethyl-2-hydroxymuconate ⇌ 5-Oxopent-3-ene-1,2,5-tricarboxylate  (cytosol)
   Genes: (RPA2986) or (RPA3759)

5. rxn02883, EC 4.2.1.-
   2,4-Dihydroxyhept-2-enedioate → 2-Oxohept-3-enedioate + H2O  (cytosol)
   Genes: RPA3758

6. rxn01203, EC 4.1.2.-
   2,4-Dihydroxyhept-2-enedioate → Pyruvate + Succinatesemialdehyde  (cytosol)
   Genes: RPA3755